Cardiolipin Biosynthesis CL(i-12:0/i-13:0/i-15:0/i-14:0) (SMP0051556, PW052464)

Organism: Homo sapiens
Category: Metabolite Pathway / Disease

Summary:
Cardiolipin (CL) is an important component of the inner mitochondrial membrane where it constitutes about 20% of the total lipid composition. It is essential for the optimal function of numerous enzymes that are involved in mitochondrial energy metabolism. (Wikipedia) Cardiolipin biosynthesis occurs mainly in the mitochondria, but there also exists an alternative synthesis route for CDP-diacylglycerol that takes place in the endoplasmic reticulum. This second route may supplement this pathway. All membrane-localized enzymes are coloured dark green in the image. First, dihydroxyacetone phosphate (or glycerone phosphate) from glycolysis is used by the cytosolic enzyme glycerol-3-phosphate dehydrogenase [NAD(+)] to synthesize sn-glycerol 3-phosphate. Second, the mitochondrial outer membrane enzyme glycerol-3-phosphate acyltransferase esterifies an acyl-group to the sn-1 position of sn-glycerol 3-phosphate to form 1-acyl-sn-glycerol 3-phosphate (lysophosphatidic acid or LPA). Third, the enzyme 1-acyl-sn-glycerol-3-phosphate acyltransferase converts LPA into phosphatidic acid (PA or 1,2-diacyl-sn-glycerol 3-phosphate) by esterifying an acyl-group to the sn-2 position of the glycerol backbone. PA is then transferred to the inner mitochondrial membrane to continue cardiolipin synthesis. Fourth, magnesium-dependent phosphatidate cytidylyltransferase catalyzes the conversion of PA into CDP-diacylglycerol. Fifth, CDP-diacylglycerol--glycerol-3-phosphate 3-phosphatidyltransferase synthesizes phosphatidylglycerophosphate (PGP). Sixth, phosphatidylglycerophosphatase and protein-tyrosine phosphatase dephosphorylates PGP to form phosphatidylglycerol (PG). Last, cardiolipin synthase catalyzes the synthesis of cardiolipin by transferring a phosphatidyl group from a second CDP-diacylglycerol to PG. It requires a divalent metal cation cofactor. Newly synthesized cardiolipins undergo remodeling, a process carried out by the enzyme tafazzin. A mutated tafazzin gene disrupts this post-synthetic remodeling and causes Barth syndrome (BTHS), an X-linked human disease (PMID: 16973164). BTHS patients seem to lack acyl specificity and consequently, many potential cardiolipin species can exist (PMID: 16226238).

Proteins:
Phosphatidate cytidylyltransferase 2 (CDS2, O95674); Cardiolipin synthase (CRLS1, Q9UJA2); CDP-diacylglycerol--glycerol-3-phosphate 3-phosphatidyltransferase, mitochondrial (PGS1, Q32NB8); Glycerol-3-phosphate acyltransferase 1, mitochondrial (GPAM, Q9HCL2); Glycerol-3-phosphate dehydrogenase [NAD(+)], cytoplasmic (GPD1, P21695); Phosphatidylglycerophosphatase and protein-tyrosine phosphatase 1 (PTPMT1, Q8WUK0); 1-acyl-sn-glycerol-3-phosphate acyltransferase epsilon (AGPAT5, Q9NUQ2)

Metabolites:
CDP-DG(i-12:0/i-13:0); CDP-DG(i-15:0/i-14:0); CL(i-12:0/i-13:0/i-15:0/i-14:0); Coenzyme A; Cytidine monophosphate; Cytidine triphosphate; Dihydroxyacetone phosphate; Glycerol 3-phosphate; Hydrogen Ion; Isododecanoyl-CoA; Isotridecanoyl-CoA; LPA(i-12:0/0:0); NAD; NADH; PA(i-12:0/i-13:0); PG(i-12:0/i-13:0); PGP(i-12:0/i-13:0); Phosphate; Pyrophosphate; Water

Reactions:
1. NADH + Dihydroxyacetone phosphate + Hydrogen Ion => NAD + Glycerol 3-phosphate; enzyme: Glycerol-3-phosphate dehydrogenase [NAD(+)], cytoplasmic (GPD1)
2. Isododecanoyl-CoA + Glycerol 3-phosphate => Coenzyme A + LPA(i-12:0/0:0); enzyme: Glycerol-3-phosphate acyltransferase 1, mitochondrial (GPAM)
3. LPA(i-12:0/0:0) + Isotridecanoyl-CoA => PA(i-12:0/i-13:0) + Coenzyme A; enzyme: 1-acyl-sn-glycerol-3-phosphate acyltransferase epsilon (AGPAT5)
4. PA(i-12:0/i-13:0) + Cytidine triphosphate => Pyrophosphate + CDP-DG(i-12:0/i-13:0); enzyme: Phosphatidate cytidylyltransferase 2 (CDS2); EC 2.7.7.41
5. CDP-DG(i-12:0/i-13:0) + Glycerol 3-phosphate => Cytidine monophosphate + PGP(i-12:0/i-13:0); enzyme: CDP-diacylglycerol--glycerol-3-phosphate 3-phosphatidyltransferase, mitochondrial (PGS1); EC 2.7.8.5
6. Water + PGP(i-12:0/i-13:0) => PG(i-12:0/i-13:0) + Phosphate; enzyme: Phosphatidylglycerophosphatase and protein-tyrosine phosphatase 1 (PTPMT1)
7. PG(i-12:0/i-13:0) + CDP-DG(i-15:0/i-14:0) => Cytidine monophosphate + CL(i-12:0/i-13:0/i-15:0/i-14:0); enzyme: Cardiolipin synthase (CRLS1)

Linked pathways:
Glycolysis via Dihydroxyacetone phosphate

References:
PMID 16678169, PMID 21173190, PMID 22409430, PMID 18238778, PMID 16460752, PMID 24549054, PMID 7772607, PMID 14702039, PMID 17974005